One subsystem of AGORA2 Streptococcus mutans 4SM1, a genome-scale metabolic model of Streptococcus mutans 4SM1, version 2.01: 26 reactions and 28 genes.

1. 4-amino-4-deoxychorismate synthase, EC 2.6.1.85
   chorismate + L-glutamine => 4-amino-4-deoxychorismate + L-glutamate  (cytosol)
   Genes: 857150.3.980_21.peg

2. 5-Formyltetrahydrofolate:L-glutamate N-formiminotransferase
   5-formyltetrahydrofolate(2-) + L-glutamate <=> proton + N-Formyl-L-glutamate + 5,6,7,8-Tetrahydrofolate  (cytosol)
   Genes: WP_002266353.1 or SMU22_RS04370

3. Dihydrofolate Reductase, EC 1.5.1.3
   7,8-Dihydrofolate + proton + Nicotinamide adenine dinucleotide phosphate - reduced <=> Nicotinamide adenine dinucleotide phosphate + 5,6,7,8-Tetrahydrofolate  (cytosol)
   Genes: 857150.3.591_12.peg

4. TetrahydrofolateL-glutamate gamma-ligase (ADP-forming), EC 6.3.2.17
   ATP + L-glutamate + 5,6,7,8-Tetrahydrofolate => ADP + proton + hydrogenphosphate + Tetrahydrofolyl-[Glu](2)  (cytosol)
   Genes: 857150.3.1752_11_19.peg or 857150.3.608_11_19.peg

5. Formate-Tetrahydrofolate Ligase, EC 6.3.2.17
   ATP + Formate + 5,6,7,8-Tetrahydrofolate => 10-Formyltetrahydrofolate + ADP + hydrogenphosphate  (cytosol)
   Genes: WP_002265993.1 or SMU22_RS07960

6. Folylpolyglutamate Synthetase (10Fthf), EC 6.3.2.17
   10-Formyltetrahydrofolate + ATP + 4 L-glutamate => 10-formyltetrahydrofolate-[Glu](5) + ADP + 3 Water + proton + hydrogenphosphate  (cytosol)
   Genes: (SMU22_RS06340 or SMU22_RS00795) and (SMU22_RS00795 or SMU22_RS06340)

7. Methenyltetrahydrofolate Cyclohydrolase, EC 3.5.4.9
   Water + 5,10-Methenyltetrahydrofolate <=> 10-Formyltetrahydrofolate + proton  (cytosol)
   Genes: (SMU22_RS07960 or WP_002265993.1) or (SMU22_RS01660 and SMU22_RS01660)

8. Glutamate formiminotransferase (EC 2.1.2.5) @ Glutamate formyltransferase
   5-Formiminotetrahydrofolate + L-glutamate <=> N-Formimidoyl-L-glutamate + proton + 5,6,7,8-Tetrahydrofolate  (cytosol)
   Genes: WP_002266353.1 or SMU22_RS04370

9. Glycine Cleavage System, EC 2.1.2.10
   Glycine + Nicotinamide adenine dinucleotide + 5,6,7,8-Tetrahydrofolate => Carbon dioxide + 5,10-Methylenetetrahydrofolate + Nicotinamide adenine dinucleotide - reduced + Ammonium  (cytosol)
   Genes: WP_002265926.1 or SMU22_RS06060

10. methylenetetrahydrofolate reductase NADPH2, EC 1.5.1.20
   5-Methyltetrahydrofolate + Nicotinamide adenine dinucleotide phosphate <=> 2 proton + 5,10-Methylenetetrahydrofolate + Nicotinamide adenine dinucleotide phosphate - reduced  (cytosol)
   Genes: SMU22_RS03745

11. Methylenetetrahydrofolate Dehydrogenase (NADP), EC 1.5.1.5
   5,10-Methylenetetrahydrofolate + Nicotinamide adenine dinucleotide phosphate <=> 5,10-Methenyltetrahydrofolate + Nicotinamide adenine dinucleotide phosphate - reduced  (cytosol)
   Genes: SMU22_RS01660 and SMU22_RS01660

12. aminomethyltransferase
   5-formyltetrahydrofolate(2-) + proton <=> Water + 5,10-Methenyltetrahydrofolate  (cytosol)
   Genes: SMU22_RS06060 or WP_002265926.1

13. rxn03005
   N2-Formyl-N1-(5-phospho-D-ribosyl)glycinamide + 2 proton + 5,6,7,8-Tetrahydrofolate <=> N1-(5-Phospho-D-ribosyl)glycinamide + Water + 5,10-Methenyltetrahydrofolate  (cytosol)
   Genes: WP_002265926.1 or SMU22_RS06060

14. dihydrofolate synthase, EC 6.3.2.12
   ATP + Dihydropteroate + L-glutamate => ADP + 7,8-Dihydrofolate + proton + hydrogenphosphate  (cytosol)
   Genes: 857150.3.1752_11_19.peg or 857150.3.608_11_19.peg

15. dihydrofolate reductase, EC 1.5.1.3
   7,8-Dihydrofolate + Nicotinamide adenine dinucleotide phosphate <=> Folate + Nicotinamide adenine dinucleotide phosphate - reduced  (cytosol)
   Genes: I6L88_RS04590 [WP_002262814.1] or SMU22_RS06425

16. alkaline phosphatase (Dihydroneopterin), EC 3.1.3.1
   7,8-dihydroneopterin 3-triphosphate(4-) + 3 Water => Dihydroneopterin + 2 proton + 3 hydrogenphosphate  (cytosol)
   Genes: WP_002261929.1

17. dihydroneopterin aldolase, EC 4.1.2.25
   Dihydroneopterin => 2-Amino-4-hydroxy-6-hydroxymethyl-7,8-dihydropteridine + glycolaldehyde  (cytosol)
   Genes: 857150.3.611_7.peg

18. dihydropteroate synthase, EC 2.5.1.15
   2-Amino-4-hydroxy-6-hydroxymethyl-7,8-dihydropteridine + 4-Aminobenzoate => Dihydropteroate + Water  (cytosol)
   Genes: (SMU22_RS06330 or WP_002267980.1) or WP_002266036.1

19. 2-amino-4-hydroxy-6-hydroxymethyldihydropteridine diphosphokinase, EC 2.7.6.3
   2-Amino-4-hydroxy-6-hydroxymethyl-7,8-dihydropteridine + ATP => 2-Amino-4-hydroxy-6-hydroxymethyl-7,8-dihydropteridine diphosphate + AMP + proton  (cytosol)
   Genes: 857150.3.612.peg

20. dihydropteroate synthase, EC 2.5.1.15
   2-Amino-4-hydroxy-6-hydroxymethyl-7,8-dihydropteridine diphosphate + 4-Aminobenzoate => Dihydropteroate + Diphosphate  (cytosol)
   Genes: 857150.3.610.peg

21. Meso-diaminopimelate D-dehydrogenase, EC 1.4.1.16
   meso-2,6-Diaminoheptanedioate + Water + Nicotinamide adenine dinucleotide phosphate <=> proton + L-2-Amino-6-oxopimelate + Nicotinamide adenine dinucleotide phosphate - reduced + Ammonium  (cytosol)
   Genes: 857150.3.939.peg

22. 5-Formethyltetrahydrofolate Cyclo-Ligase, EC 6.3.3.2
   5-formyltetrahydrofolate(2-) + ATP => ADP + 5,10-Methenyltetrahydrofolate + hydrogenphosphate  (cytosol)
   Genes: (WP_019313837.1 or SMU22_RS02530) or I6L88_RS03365 [WP_002269127.1]

23. GTP 7, 8-8, 9-Dihydrolase, EC 3.5.4.16
   GTP + Water => Formamidopyrimidine nucleoside triphosphate  (cytosol)
   Genes: SMU22_RS06335

24. Formamidopyrimidine Nucleoside Triphosphate 7, 8-8, 9-Dihydrolase, EC 3.5.4.16
   Formamidopyrimidine nucleoside triphosphate + Water => 2,5-Diaminopyrimidine nucleoside triphosphate + Formate + proton  (cytosol)
   Genes: SMU22_RS06335

25. GTP 7, 8-8, 9-Dihydrolase, EC 3.5.4.16
   2,5-Diaminopyrimidine nucleoside triphosphate => 2,5-Diamino-6-(5-triphosphoryl-3,4-trihydroxy-2-oxopentyl)- amino-4-oxopyrimidine  (cytosol)
   Genes: SMU22_RS06335

26. 2-Amino-4-Hydroxy-6- (Erythro-1, 2, 3-Trihydroxypropyl) Dihydropteridine Triphosphate 7, 8-8, 9-Dihydrolase, EC 3.5.4.16
   7,8-dihydroneopterin 3-triphosphate(4-) + Water => 2,5-Diamino-6-(5-triphosphoryl-3,4-trihydroxy-2-oxopentyl)- amino-4-oxopyrimidine  (cytosol)
   Genes: SMU22_RS06335

Subsystem: Folate metabolism